Transport, Inner Membrane in Escherichia coli UTI89 (genome 364106.46) (part 1 of 2)
Subsystem of BiGGr 364106_46, a genome-scale metabolic model of Escherichia coli UTI89 (genome 364106.46). It holds 301 reactions and 250 genes.
The model file names no subsystems; reactions are grouped by the subsystem or pathway that their identifiers have in BiGG, VMH, KEGG or MetaCyc, so a group may be only a fragment of its pathway.

1. sucrose transport via PEP:Pyr  (periplasm) (SUCptspp)
   phosphonatoenolpyruvate [cytosol] + sucrose [periplasm] -> pyruvate [cytosol] + sucrose 6(F)-phosphate(2-) [cytosol]
   Genes: MBPPAJAK_02552 and MBPPAJAK_02550 and MBPPAJAK_02551 and MBPPAJAK_02562

2. pyruvate reversible transport via proton symport (periplasm) (PYRt2rpp)
   hydron [periplasm] + pyruvate [periplasm] <-> hydron [cytosol] + pyruvate [cytosol]

3. 2-oxoglutarate reversible transport via symport (periplasm) (AKGt2rpp)
   2-oxoglutarate(2-) [periplasm] + hydron [periplasm] <-> 2-oxoglutarate(2-) [cytosol] + hydron [cytosol]
   Genes: MBPPAJAK_02698

4. L-tryptophan reversible transport via proton symport (periplasm) (TRPt2rpp)
   hydron [periplasm] + L-tryptophan zwitterion [periplasm] <-> hydron [cytosol] + L-tryptophan zwitterion [cytosol]
   Genes: MBPPAJAK_03339 or MBPPAJAK_03946 or MBPPAJAK_00108

5. L-tyrosine reversible transport via proton symport (periplasm) (TYRt2rpp)
   hydron [periplasm] + L-tyrosine [periplasm] <-> hydron [cytosol] + L-tyrosine [cytosol]
   Genes: MBPPAJAK_01939 or MBPPAJAK_00108

6. Xanthosine transport via proton symport (periplasm) (XTSNt2rpp)
   hydron [periplasm] + xanthosine [periplasm] <-> hydron [cytosol] + xanthosine [cytosol]
   Genes: MBPPAJAK_02540

7. acetoacetate transport via proton symport  (periplasm) (ACACt2pp)
   acetoacetate [periplasm] + hydron [periplasm] <-> acetoacetate [cytosol] + hydron [cytosol]
   Genes: MBPPAJAK_02317

8. L-arabinose transport via proton symport (periplasm) (ARBt2rpp)
   aldehydo-L-arabinose [periplasm] + hydron [periplasm] <-> aldehydo-L-arabinose [cytosol] + hydron [cytosol]
   Genes: MBPPAJAK_03012

9. L-arabinose transport via proton antiport (periplasm) (ARBt3ipp)
   aldehydo-L-arabinose [cytosol] + hydron [periplasm] -> aldehydo-L-arabinose [periplasm] + hydron [cytosol]
   Genes: MBPPAJAK_01604

10. L-arabinose transport via ABC system (periplasm) (ARBabcpp), EC 3.6.3.17
   aldehydo-L-arabinose [periplasm] + ATP(4-) [cytosol] + H2O [cytosol] -> ADP(3-) [cytosol] + aldehydo-L-arabinose [cytosol] + hydron [cytosol] + phosphate [cytosol]
   Genes: MBPPAJAK_01931 and MBPPAJAK_01933 and MBPPAJAK_01932

11. adenine transport via proton symport (reversible) (periplasm) (ADEt2rpp)
   adenine [periplasm] + hydron [periplasm] <-> adenine [cytosol] + hydron [cytosol]
   Genes: MBPPAJAK_03887 or MBPPAJAK_03951 or MBPPAJAK_03907

12. allantoin transport in via proton symport (periplasm) (ALLTNt2rpp)
   1-(5-hydroxy-2-oxo-2,3-dihydroimidazol-4-yl)urea [periplasm] + hydron [periplasm] <-> 1-(5-hydroxy-2-oxo-2,3-dihydroimidazol-4-yl)urea [cytosol] + hydron [cytosol]
   Genes: MBPPAJAK_00495

13. L-asparagine reversible transport via proton symport (periplasm) (ASNt2rpp)
   L-asparagine [periplasm] + hydron [periplasm] <-> L-asparagine [cytosol] + hydron [cytosol]
   Genes: MBPPAJAK_01532

14. L-fucose transport via proton symport (periplasm) (FUCtpp)
   alpha-L-fucose [periplasm] + hydron [periplasm] <-> alpha-L-fucose [cytosol] + hydron [cytosol]
   Genes: MBPPAJAK_02943

15. D-galactarte transport via proton symport, reversible (periplasm) (GALCTt2rpp)
   galactarate(2-) [periplasm] + hydron [periplasm] <-> galactarate(2-) [cytosol] + hydron [cytosol]
   Genes: MBPPAJAK_02931 or MBPPAJAK_03309

16. acetate reversible transport via proton symport (periplasm) (ACt2rpp)
   acetate [periplasm] + hydron [periplasm] <-> acetate [cytosol] + hydron [cytosol]
   Genes: MBPPAJAK_00009

17. 2-dehydro-3-deoxy-D-gluconate transport via proton symport, reversible (periplasm) (DDGLCNt2rpp)
   2-dehydro-3-deoxy-D-gluconate [periplasm] + hydron [periplasm] <-> 2-dehydro-3-deoxy-D-gluconate [cytosol] + hydron [cytosol]
   Genes: MBPPAJAK_04164

18. Butyrate transport via proton symport, reversible (periplasm) (BUTt2rpp)
   butyrate [periplasm] + hydron [periplasm] <-> butyrate [cytosol] + hydron [cytosol]
   Genes: MBPPAJAK_02317

19. L-carnitine outward transport (H+ antiport) (CRNt2rpp)
   (R)-carnitine [periplasm] + hydron [periplasm] <-> (R)-carnitine [cytosol] + hydron [cytosol]
   Genes: MBPPAJAK_04365

20. D-carnitine outward transport (H+ antiport) (CRNDt2rpp)
   (S)-carnitine [periplasm] + hydron [periplasm] <-> (S)-carnitine [cytosol] + hydron [cytosol]
   Genes: MBPPAJAK_04365

21. L-carnitine/D-carnitine antiporter (periplasm) (CRNt8pp)
   (S)-carnitine [cytosol] + (R)-carnitine [periplasm] -> (S)-carnitine [periplasm] + (R)-carnitine [cytosol]
   Genes: MBPPAJAK_00038

22. D-carnitine transport via ABC system (periplasm) (CRNDabcpp)
   ATP(4-) [cytosol] + (S)-carnitine [periplasm] + H2O [cytosol] -> ADP(3-) [cytosol] + (S)-carnitine [cytosol] + hydron [cytosol] + phosphate [cytosol]
   Genes: MBPPAJAK_02819 and MBPPAJAK_02817 and MBPPAJAK_02818

23. cronobetaine outward transport (H+ antiport) (CTBTt2rpp)
   (E)-4-(trimethylammonio)but-2-enoate [periplasm] + hydron [periplasm] <-> (E)-4-(trimethylammonio)but-2-enoate [cytosol] + hydron [cytosol]
   Genes: MBPPAJAK_04365

24. phenylacetaldehyde reversible transport via proton symport (periplasm) (PACALDt2rpp)
   hydron [periplasm] + phenylacetaldehyde [periplasm] <-> hydron [cytosol] + phenylacetaldehyde [cytosol]

25. L-lactate reversible transport via proton symport (periplasm) (L_LACt2rpp)
   hydron [periplasm] + (S)-lactate [periplasm] <-> hydron [cytosol] + (S)-lactate [cytosol]
   Genes: MBPPAJAK_03839 or MBPPAJAK_03149

26. L-idonate transport via proton symport, reversible (periplasm) (IDONt2rpp), EC 3.6.3
   hydron [periplasm] + L-idonate [periplasm] <-> hydron [cytosol] + L-idonate [cytosol]
   Genes: MBPPAJAK_04525

27. Indole transport via proton symport, irreversible (periplasm) (INDOLEt2pp)
   hydron [cytosol] + 3H-indole [cytosol] -> hydron [periplasm] + 3H-indole [periplasm]
   Genes: MBPPAJAK_03442 and MBPPAJAK_03441 and MBPPAJAK_03226

28. succinate transport via proton symport (2 H) (periplasm) (SUCCt2_2pp)
   2 hydron [periplasm] + succinate(2-) [periplasm] -> 2 hydron [cytosol] + succinate(2-) [cytosol]
   Genes: MBPPAJAK_03763 or MBPPAJAK_00009

29. L-proline reversible transport via proton symport (periplasm) (PROt2rpp)
   hydron [periplasm] + L-proline [periplasm] <-> hydron [cytosol] + L-proline [cytosol]
   Genes: MBPPAJAK_04365 or MBPPAJAK_00387

30. D-glycerate transport via proton symport, reversible (periplasm) (GLYCAt2rpp)
   D-glycerate [periplasm] + hydron [periplasm] <-> D-glycerate [cytosol] + hydron [cytosol]
   Genes: MBPPAJAK_03309 or MBPPAJAK_02931

31. L-glutamate transport via proton symport, reversible (periplasm) (GLUt2rpp)
   L-glutamate(1-) [periplasm] + hydron [periplasm] <-> L-glutamate(1-) [cytosol] + hydron [cytosol]
   Genes: MBPPAJAK_04324

32. 4-aminobutyrate/glutamate antiport (periplasm) (GLUABUTt7pp)
   gamma-aminobutyric acid [cytosol] + L-glutamate(1-) [periplasm] <-> gamma-aminobutyric acid [periplasm] + L-glutamate(1-) [cytosol]
   Genes: MBPPAJAK_01563

33. 4-aminobutyrate transport in via proton symport (periplasm) (ABUTt2pp)
   gamma-aminobutyric acid [periplasm] + hydron [periplasm] -> gamma-aminobutyric acid [cytosol] + hydron [cytosol]
   Genes: MBPPAJAK_02801

34. L-histidine reversible transport via proton symport (periplasm) (HISt2rpp)
   hydron [periplasm] + L-histidine zwitterion [periplasm] <-> hydron [cytosol] + L-histidine zwitterion [cytosol]
   Genes: MBPPAJAK_00108

35. D-galacturonate transport via proton symport, reversible (periplasm) (GALURt2rpp)
   aldehydo-D-galacturonate [periplasm] + hydron [periplasm] <-> aldehydo-D-galacturonate [cytosol] + hydron [cytosol]
   Genes: MBPPAJAK_03283

36. D-gluconate transport via proton symport, reversible (periplasm) (GLCNt2rpp)
   D-gluconate [periplasm] + hydron [periplasm] <-> D-gluconate [cytosol] + hydron [cytosol]
   Genes: MBPPAJAK_03657 or MBPPAJAK_03628 or MBPPAJAK_04525

37. D-glucarate transport via proton symport, reversible (periplasm) (GLCRt2rpp)
   D-glucarate(2-) [periplasm] + hydron [periplasm] <-> D-glucarate(2-) [cytosol] + hydron [cytosol]
   Genes: MBPPAJAK_03309 or MBPPAJAK_02931

38. 3-phenylpropionate transport via proton symport, reversible (periplasm) (PPPNt2rpp)
   hydron [periplasm] + 3-phenylpropionate [periplasm] <-> hydron [cytosol] + 3-phenylpropionate [cytosol]
   Genes: MBPPAJAK_02653

39. D-glucuronate transport via proton symport, reversible (periplasm) (GLCURt2rpp)
   D-glucopyranuronate [periplasm] + hydron [periplasm] <-> D-glucopyranuronate [cytosol] + hydron [cytosol]
   Genes: MBPPAJAK_04164 or MBPPAJAK_03283

40. glycolate transport via proton symport, reversible (periplasm) (GLYCLTt2rpp)
   glycolate [periplasm] + hydron [periplasm] <-> glycolate [cytosol] + hydron [cytosol]
   Genes: MBPPAJAK_03839 or MBPPAJAK_03149

41. hexanoate transport via proton symport, reversible (periplasm) (HEXt2rpp)
   hydron [periplasm] + hexanoate [periplasm] <-> hydron [cytosol] + hexanoate [cytosol]
   Genes: MBPPAJAK_02317

42. D-lactate transport via proton symport (periplasm) (D_LACt2pp)
   hydron [periplasm] + (R)-lactate [periplasm] <-> hydron [cytosol] + (R)-lactate [cytosol]
   Genes: MBPPAJAK_03839 or MBPPAJAK_03149

43. L-phenylalanine reversible transport via proton symport (periplasm) (PHEt2rpp)
   hydron [periplasm] + L-phenylalanine zwitterion [periplasm] <-> hydron [cytosol] + L-phenylalanine zwitterion [cytosol]
   Genes: MBPPAJAK_00528 or MBPPAJAK_00108

44. 5-Dehydro-D-gluconate transport via proton symport, reversible (periplasm) (5DGLCNt2rpp)
   5-dehydro-D-gluconate [periplasm] + hydron [periplasm] <-> 5-dehydro-D-gluconate [cytosol] + hydron [cytosol]
   Genes: MBPPAJAK_04525

45. 5-Methylthio-D-ribose transport via proton symport (periplasm) (5MTRtpp)
   S-methyl-5-thio-D-ribofuranose [cytosol] + hydron [cytosol] -> S-methyl-5-thio-D-ribofuranose [periplasm] + hydron [periplasm]

46. thymidine transport in via proton symport (periplasm) (THMDt2pp)
   hydron [periplasm] + thymidine [periplasm] -> hydron [cytosol] + thymidine [cytosol]
   Genes: MBPPAJAK_03116 or MBPPAJAK_02528

47. 3-hydroxypropionate transport via proton symport (periplasm) (3HPPtpp)
   3-hydroxypropionate [cytosol] + hydron [cytosol] -> 3-hydroxypropionate [periplasm] + hydron [periplasm]

48. uridine transport in via proton symport (periplasm) (URIt2pp)
   hydron [periplasm] + uridine [periplasm] -> hydron [cytosol] + uridine [cytosol]
   Genes: MBPPAJAK_02540

49. D-fructuronate transport via proton symport, reversible (periplasm) (FRUURt2rpp)
   D-fructofuranuronate [periplasm] + hydron [periplasm] <-> D-fructofuranuronate [cytosol] + hydron [cytosol]
   Genes: GAP

50. 3-hydroxycinnamic acid transport via proton symport, reversible (periplasm) (HCINNMt2rpp)
   trans-3-coumarate [periplasm] + hydron [periplasm] <-> trans-3-coumarate [cytosol] + hydron [cytosol]
   Genes: GAP

51. 3-(3-hydroxyphenyl)propionate transport via proton symport, reversible (periplasm) (HPPPNt2rpp)
   3-(3-hydroxyphenyl)propanoate [periplasm] + hydron [periplasm] <-> 3-(3-hydroxyphenyl)propanoate [cytosol] + hydron [cytosol]
   Genes: GAP

52. p-aminobenzoyl glutamate:H+ symporter (4ABZGLUtr)
   N-(4-aminobenzoyl)-L-glutamate [periplasm] + hydron [periplasm] <-> N-(4-aminobenzoyl)-L-glutamate [cytosol] + hydron [cytosol]
   Genes: GAP

53. N-acetylneuraminate proton symport (periplasm) (ACNAMt2pp)
   N-acetyl-beta-neuraminate [periplasm] + hydron [periplasm] -> N-acetyl-beta-neuraminate [cytosol] + hydron [cytosol]
   Genes: MBPPAJAK_03395

54. adenosine transport in via proton symport (periplasm) (ADNt2pp)
   adenosine [periplasm] + hydron [periplasm] -> adenosine [cytosol] + hydron [cytosol]
   Genes: MBPPAJAK_03116 or MBPPAJAK_02528

55. L-aspartate transport in via proton symport (periplasm) (ASPt2pp)
   L-aspartate(1-) [periplasm] + hydron [periplasm] -> L-aspartate(1-) [cytosol] + hydron [cytosol]
   Genes: MBPPAJAK_04324

56. succinate:aspartate antiporter (periplasm) (SUCASPtpp)
   L-aspartate(1-) [periplasm] + succinate(2-) [cytosol] <-> L-aspartate(1-) [cytosol] + succinate(2-) [periplasm]
   Genes: MBPPAJAK_04393 or MBPPAJAK_04377 or MBPPAJAK_00575

57. L-aspartate uptake via facillitated diffusion (ASPtpp)
   L-aspartate(1-) [periplasm] <-> L-aspartate(1-) [cytosol]
   Genes: MBPPAJAK_01283

58. succinate:fumarate antiporter (periplasm) (SUCFUMtpp)
   fumarate(2-) [periplasm] + succinate(2-) [cytosol] <-> fumarate(2-) [cytosol] + succinate(2-) [periplasm]
   Genes: MBPPAJAK_04377 or MBPPAJAK_00575 or MBPPAJAK_04393

59. fumarate transport via diffusion in (periplasm) (FUMt1pp)
   fumarate(2-) [periplasm] <-> fumarate(2-) [cytosol]
   Genes: MBPPAJAK_01283

60. Tartrate/succinate antiporter (periplasm) (TARTRt7pp)
   succinate(2-) [cytosol] + L-tartrate(2-) [periplasm] <-> succinate(2-) [periplasm] + L-tartrate(2-) [cytosol]
   Genes: MBPPAJAK_03255

61. Succintate transport via proton symport (3 H) (periplasm) (SUCCt2_3pp)
   3 hydron [periplasm] + succinate(2-) [periplasm] -> 3 hydron [cytosol] + succinate(2-) [cytosol]
   Genes: MBPPAJAK_04377 or MBPPAJAK_04393

62. Citrate transport via succinate antiport (periplasm) (CITt7pp)
   citrate(3-) [periplasm] + succinate(2-) [cytosol] -> citrate(3-) [cytosol] + succinate(2-) [periplasm]
   Genes: MBPPAJAK_00566

63. citrate transport out via proton antiport (periplasm) (CITt3pp)
   citrate(3-) [cytosol] + hydron [periplasm] -> citrate(3-) [periplasm] + hydron [cytosol]

64. succinate:malate antiporter (periplasm) (SUCMALtpp)
   (S)-malate(2-) [periplasm] + succinate(2-) [cytosol] <-> (S)-malate(2-) [cytosol] + succinate(2-) [periplasm]
   Genes: MBPPAJAK_04393 or MBPPAJAK_04377 or MBPPAJAK_00575

65. L-malate transport out via proton antiport (periplasm) (MALt3pp)
   hydron [periplasm] + (S)-malate(2-) [cytosol] -> hydron [cytosol] + (S)-malate(2-) [periplasm]

66. Malate transport via proton symport (2 H) (periplasm) (MALt2_2pp)
   2 hydron [periplasm] + (S)-malate(2-) [periplasm] -> 2 hydron [cytosol] + (S)-malate(2-) [cytosol]
   Genes: MBPPAJAK_03763

67. Malate transport via proton symport (3 H) (periplasm) (MALt2_3pp)
   3 hydron [periplasm] + (S)-malate(2-) [periplasm] -> 3 hydron [cytosol] + (S)-malate(2-) [cytosol]
   Genes: MBPPAJAK_04377 or MBPPAJAK_04393

68. succinate:D-tartrate antiporter (periplasm) (SUCTARTtpp)
   succinate(2-) [cytosol] + D-tartrate(2-) [periplasm] <-> succinate(2-) [periplasm] + D-tartrate(2-) [cytosol]
   Genes: MBPPAJAK_04377

69. succinate transport via diffusion in (periplasm) (SUCCt1pp)
   succinate(2-) [periplasm] <-> succinate(2-) [cytosol]
   Genes: MBPPAJAK_01283

70. Aspartate transport via proton symport (2 H) (periplasm) (ASPt2_2pp)
   L-aspartate(1-) [periplasm] + 2 hydron [periplasm] -> L-aspartate(1-) [cytosol] + 2 hydron [cytosol]
   Genes: MBPPAJAK_03763

71. L-asparate transport via proton symport (3 H) (periplasm) (ASPt2_3pp)
   L-aspartate(1-) [periplasm] + 3 hydron [periplasm] -> L-aspartate(1-) [cytosol] + 3 hydron [cytosol]
   Genes: MBPPAJAK_04393 or MBPPAJAK_04377

72. deoxyguanosine transport in via proton symport (periplasm) (DGSNt2pp)
   2'-deoxyguanosine [periplasm] + hydron [periplasm] -> 2'-deoxyguanosine [cytosol] + hydron [cytosol]
   Genes: MBPPAJAK_03116

73. deoxyinosine transport in via proton symport (periplasm) (DINSt2pp)
   2'-deoxyinosine [periplasm] + hydron [periplasm] -> 2'-deoxyinosine [cytosol] + hydron [cytosol]
   Genes: MBPPAJAK_03116

74. deoxyuridine transport in via proton symport (periplasm) (DURIt2pp)
   2'-deoxyuridine [periplasm] + hydron [periplasm] -> 2'-deoxyuridine [cytosol] + hydron [cytosol]
   Genes: MBPPAJAK_02528 or MBPPAJAK_03116

75. D-galactose transport in via proton symport (periplasm) (GALt2pp)
   alpha-D-galactose [periplasm] + hydron [periplasm] -> alpha-D-galactose [cytosol] + hydron [cytosol]
   Genes: MBPPAJAK_03095

76. Fumarate transport via proton symport (2 H) (periplasm) (FUMt2_2pp)
   fumarate(2-) [periplasm] + 2 hydron [periplasm] -> fumarate(2-) [cytosol] + 2 hydron [cytosol]
   Genes: MBPPAJAK_03763

77. Fumarate transport via proton symport (3 H) (periplasm) (FUMt2_3pp)
   fumarate(2-) [periplasm] + 3 hydron [periplasm] -> fumarate(2-) [cytosol] + 3 hydron [cytosol]
   Genes: MBPPAJAK_04393 or MBPPAJAK_04377 or MBPPAJAK_00575

78. cytosine transport in via proton symport (periplasm) (CSNt2pp)
   cytosine [periplasm] + hydron [periplasm] -> cytosine [cytosol] + hydron [cytosol]
   Genes: MBPPAJAK_00341

79. cytidine transport in via proton symport (periplasm) (CYTDt2pp)
   cytidine [periplasm] + hydron [periplasm] -> cytidine [cytosol] + hydron [cytosol]
   Genes: MBPPAJAK_02528 or MBPPAJAK_03116

80. deoxyadenosine transport in via proton symport (periplasm) (DADNt2pp)
   2'-deoxyadenosine [periplasm] + hydron [periplasm] -> 2'-deoxyadenosine [cytosol] + hydron [cytosol]
   Genes: MBPPAJAK_02528 or MBPPAJAK_03116

81. deoxycytidine transport in via proton symport (periplasm) (DCYTt2pp)
   2'-deoxycytidine [periplasm] + hydron [periplasm] -> 2'-deoxycytidine [cytosol] + hydron [cytosol]
   Genes: MBPPAJAK_02528 or MBPPAJAK_03116

82. Lysine/Cadaverine antiporter (periplasm) (CADVtpp)
   cadaverine(2+) [cytosol] + hydron [periplasm] + L-lysinium(1+) [periplasm] -> cadaverine(2+) [periplasm] + hydron [cytosol] + L-lysinium(1+) [cytosol]
   Genes: MBPPAJAK_04387

83. L-lysine transport out via proton antiport (cytoplasm to periplasm) (LYSt3pp)
   hydron [periplasm] + L-lysinium(1+) [cytosol] -> hydron [cytosol] + L-lysinium(1+) [periplasm]
   Genes: MBPPAJAK_03071 or MBPPAJAK_00810

84. L-lysine transport via ABC system (periplasm) (LYSabcpp), EC 3.6.3.21
   ATP(4-) [cytosol] + H2O [cytosol] + L-lysinium(1+) [periplasm] -> ADP(3-) [cytosol] + hydron [cytosol] + L-lysinium(1+) [cytosol] + phosphate [cytosol]
   Genes: MBPPAJAK_02399 and MBPPAJAK_02397 and MBPPAJAK_02401 and MBPPAJAK_02398

85. L-lysine transport in via proton symport (periplasm) (LYSt2pp)
   hydron [periplasm] + L-lysinium(1+) [periplasm] -> hydron [cytosol] + L-lysinium(1+) [cytosol]
   Genes: MBPPAJAK_02250

86. enterochelin transport (secretion) (FEENTERtpp)
   enterobactin [cytosol] + hydron [periplasm] -> enterobactin [periplasm] + hydron [cytosol]
   Genes: MBPPAJAK_00545

87. putrescine transport in via proton symport (PTRCt2pp)
   hydron [periplasm] + 1,4-butanediammonium [periplasm] -> hydron [cytosol] + 1,4-butanediammonium [cytosol]
   Genes: MBPPAJAK_00640 or MBPPAJAK_02110

88. putrescine/ornithine antiporter (periplasm) (PTRCORNt7pp)
   L-ornithinium(1+) [cytosol] + 1,4-butanediammonium [periplasm] <-> L-ornithinium(1+) [periplasm] + 1,4-butanediammonium [cytosol]
   Genes: MBPPAJAK_00640

89. ornithine transport via ABC system (periplasm) (ORNabcpp), EC 3.6.3.21
   ATP(4-) [cytosol] + H2O [cytosol] + L-ornithinium(1+) [periplasm] -> ADP(3-) [cytosol] + hydron [cytosol] + L-ornithinium(1+) [cytosol] + phosphate [cytosol]
   Genes: MBPPAJAK_02398 and MBPPAJAK_02399 and MBPPAJAK_02397 and MBPPAJAK_02401

90. arginine/ornithine antiporter (periplasm) (ARGORNt7pp)
   L-argininium(1+) [periplasm] + L-ornithinium(1+) [cytosol] <-> L-argininium(1+) [cytosol] + L-ornithinium(1+) [periplasm]
   Genes: MBPPAJAK_01650

91. Arginine/agmatine antiport (periplasm) (ARGAGMt7pp)
   agmatinium(2+) [cytosol] + L-argininium(1+) [periplasm] <-> agmatinium(2+) [periplasm] + L-argininium(1+) [cytosol]
   Genes: MBPPAJAK_04370

92. L-arginine transport out via proton antiport (cytoplasm to periplasm) (ARGt3pp)
   L-argininium(1+) [cytosol] + hydron [periplasm] -> L-argininium(1+) [periplasm] + hydron [cytosol]
   Genes: MBPPAJAK_03071

93. L-arginine transport via ABC system (periplasm) (ARGabcpp), EC 3.6.3.21
   L-argininium(1+) [periplasm] + ATP(4-) [cytosol] + H2O [cytosol] -> ADP(3-) [cytosol] + L-argininium(1+) [cytosol] + hydron [cytosol] + phosphate [cytosol]
   Genes: (MBPPAJAK_02399 and MBPPAJAK_02397 and MBPPAJAK_02401 and MBPPAJAK_02398) or (MBPPAJAK_00800 and MBPPAJAK_00796 and MBPPAJAK_00799 and MBPPAJAK_00798 and MBPPAJAK_00797)

94. Lipoate transport via proton symport (periplasm) (LIPOt2pp)
   hydron [periplasm] + (R)-lipoic acid [periplasm] -> hydron [cytosol] + (R)-lipoic acid [cytosol]

95. shikimate transport in via proton symport (periplasm) (SKMt2pp)
   hydron [periplasm] + shikimate [periplasm] -> hydron [cytosol] + shikimate [cytosol]
   Genes: MBPPAJAK_02022

96. melibiose transport in via symport (periplasm) (MELIBt2pp)
   hydron [periplasm] + melibiose [periplasm] -> hydron [cytosol] + melibiose [cytosol]
   Genes: MBPPAJAK_00344

97. melibiose transport in via antiport (periplasm) (MELIBt3ipp)
   hydron [periplasm] + melibiose [cytosol] -> hydron [cytosol] + melibiose [periplasm]
   Genes: MBPPAJAK_01604

98. L-rhamnose transport via proton symport (periplasm) (RMNtpp)
   hydron [periplasm] + L-rhamnopyranose [periplasm] -> hydron [cytosol] + L-rhamnopyranose [cytosol]
   Genes: MBPPAJAK_04162

99. inosine transport in via proton symport (periplasm) (INSt2pp)
   hydron [periplasm] + inosine [periplasm] -> hydron [cytosol] + inosine [cytosol]
   Genes: MBPPAJAK_03116 or MBPPAJAK_02540 or MBPPAJAK_02528

100. inosine transport out via proton antiport (perisplasm) (INSt3pp)
   hydron [periplasm] + inosine [cytosol] -> hydron [cytosol] + inosine [periplasm]
   Genes: MBPPAJAK_03905

101. L-Lyxose transport via proton symport (periplasm) (LYXt2pp)
   hydron [periplasm] + L-lyxopyranose [periplasm] -> hydron [cytosol] + L-lyxopyranose [cytosol]
   Genes: MBPPAJAK_04162

102. Lactose transport via proton aniport (periplasm) (LCTSt3ipp)
   hydron [periplasm] + lactose [cytosol] -> hydron [cytosol] + lactose [periplasm]
   Genes: MBPPAJAK_01604 or MBPPAJAK_02263

103. Lactose transport via proton symport (periplasm) (LCTStpp)
   hydron [periplasm] + lactose [periplasm] -> hydron [cytosol] + lactose [cytosol]
   Genes: MBPPAJAK_00344

104. D-glucose transport in via proton symport (periplasm) (GLCt2pp)
   D-glucopyranose [periplasm] + hydron [periplasm] -> D-glucopyranose [cytosol] + hydron [cytosol]
   Genes: MBPPAJAK_03095

105. xanthine transport in via proton symport (periplasm) (XANt2pp)
   hydron [periplasm] + 7H-xanthine [periplasm] -> hydron [cytosol] + 7H-xanthine [cytosol]
   Genes: MBPPAJAK_03035 or MBPPAJAK_03887 or MBPPAJAK_03040

106. xanthine reversible transport (periplasm) (XANtpp)
   7H-xanthine [periplasm] <-> 7H-xanthine [cytosol]

107. guanine transport in via proton symport (periplasm) (GUAt2pp)
   guanine [periplasm] + hydron [periplasm] -> guanine [cytosol] + hydron [cytosol]
   Genes: MBPPAJAK_03887

108. Guanine transport via diffusion (periplasm) (GUAtpp)
   guanine [periplasm] <-> guanine [cytosol]
   Genes: MBPPAJAK_03037 or MBPPAJAK_04309

109. formate transport via proton symport (uptake only, periplasm) (FORt2pp)
   formate [periplasm] + hydron [periplasm] -> formate [cytosol] + hydron [cytosol]
   Genes: MBPPAJAK_00898

110. formate transport via diffusion (cytoplasm to periplasm) (FORtppi)
   formate [cytosol] -> formate [periplasm]
   Genes: MBPPAJAK_00898

111. manganese (Mn+2) transport in via proton symport (periplasm) (MNt2pp)
   hydron [periplasm] + manganese(2+) [periplasm] -> hydron [cytosol] + manganese(2+) [cytosol]
   Genes: MBPPAJAK_02527

112. L-homoserineserine efflux via proton symport (HOMt2pp)
   hydron [periplasm] + L-homoserine [cytosol] -> hydron [cytosol] + L-homoserine [periplasm]
   Genes: MBPPAJAK_00750 or MBPPAJAK_04060

113. uracil transport in via proton symport (periplasm) (URAt2pp)
   hydron [periplasm] + uracil [periplasm] -> hydron [cytosol] + uracil [cytosol]
   Genes: MBPPAJAK_02610 or MBPPAJAK_00985

114. uracil export via facillitated diffusion (periplasm) (URAtpp)
   uracil [cytosol] -> uracil [periplasm]

115. guanosine transport in via proton symport (periplasm) (GSNt2pp)
   guanosine [periplasm] + hydron [periplasm] -> guanosine [cytosol] + hydron [cytosol]
   Genes: MBPPAJAK_03116

116. guanosine transport out via proton antiport (periplasm) (GSNt3pp)
   guanosine [cytosol] + hydron [periplasm] -> guanosine [periplasm] + hydron [cytosol]
   Genes: MBPPAJAK_03905

117. Glycine betaine transport via proton symport (periplasm) (GLYBt2pp)
   glycine betaine [periplasm] + hydron [periplasm] -> glycine betaine [cytosol] + hydron [cytosol]
   Genes: MBPPAJAK_04365

118. Glycine betaine transport via proton antiport (periplasm) (GLYBt3pp)
   glycine betaine [cytosol] + hydron [periplasm] -> glycine betaine [periplasm] + hydron [cytosol]
   Genes: MBPPAJAK_01967

119. Glycine betaine transport via ABC system (periplasm) (GLYBabcpp)
   ATP(4-) [cytosol] + glycine betaine [periplasm] + H2O [cytosol] -> ADP(3-) [cytosol] + glycine betaine [cytosol] + hydron [cytosol] + phosphate [cytosol]
   Genes: (MBPPAJAK_02226 and MBPPAJAK_02224 and MBPPAJAK_02225 and MBPPAJAK_02223) or (MBPPAJAK_02817 and MBPPAJAK_02819 and MBPPAJAK_02818)

120. D-galactonate transport via proton symport (periplasm) (GALCTNt2pp)
   D-galactonate [periplasm] + hydron [periplasm] -> D-galactonate [cytosol] + hydron [cytosol]
   Genes: MBPPAJAK_03929

121. D-serine transport in via proton symport (periplasm) (DSERt2pp)
   hydron [periplasm] + D-serine [periplasm] -> hydron [cytosol] + D-serine [cytosol]
   Genes: MBPPAJAK_04474

122. L-threonine efflux transport via proton antiport (periplasm) (THRt2pp)
   hydron [periplasm] + L-threonine zwitterion [cytosol] -> hydron [cytosol] + L-threonine zwitterion [periplasm]
   Genes: MBPPAJAK_00750 or MBPPAJAK_04059

123. L-threonine transport via ABC system (periplasm) (THRabcpp)
   ATP(4-) [cytosol] + H2O [cytosol] + L-threonine zwitterion [periplasm] -> ADP(3-) [cytosol] + hydron [cytosol] + phosphate [cytosol] + L-threonine zwitterion [cytosol]
   Genes: MBPPAJAK_03675 and MBPPAJAK_03674 and MBPPAJAK_03679 and MBPPAJAK_03676 and MBPPAJAK_03673

124. L-threonine  via sodium symport (periplasm) (THRt4pp)
   sodium(1+) [periplasm] + L-threonine zwitterion [periplasm] -> sodium(1+) [cytosol] + L-threonine zwitterion [cytosol]
   Genes: MBPPAJAK_03279

125. L-threonine reversible transport via proton symport (periplasm) (THRt2rpp)
   hydron [periplasm] + L-threonine zwitterion [periplasm] -> hydron [cytosol] + L-threonine zwitterion [cytosol]
   Genes: MBPPAJAK_03303

126. Orotate transport via proton symport (2 H) (periplasm) (OROTt2_2pp)
   2 hydron [periplasm] + orotate [periplasm] -> 2 hydron [cytosol] + orotate [cytosol]
   Genes: MBPPAJAK_03763

127. D-Malate transport via proton symport (2 H) (periplasm) (MALDt2_2pp)
   2 hydron [periplasm] + (R)-malate(2-) [periplasm] -> 2 hydron [cytosol] + (R)-malate(2-) [cytosol]
   Genes: MBPPAJAK_03763

128. choline transport via proton symport (periplasm) (CHLt2pp)
   choline [periplasm] + hydron [periplasm] -> choline [cytosol] + hydron [cytosol]
   Genes: MBPPAJAK_00316

129. choline transport via proton antiport (periplasm) (CHLt3pp)
   choline [cytosol] + hydron [periplasm] -> choline [periplasm] + hydron [cytosol]
   Genes: MBPPAJAK_01967

130. choline transport via ABC system (periplasm) (CHLabcpp)
   ATP(4-) [cytosol] + choline [periplasm] + H2O [cytosol] -> ADP(3-) [cytosol] + choline [cytosol] + hydron [cytosol] + phosphate [cytosol]
   Genes: MBPPAJAK_02224 and MBPPAJAK_02223 and MBPPAJAK_02226 and MBPPAJAK_02225

131. glycine transport in via proton symport (periplasm) (GLYt2pp)
   glycine [periplasm] + hydron [periplasm] -> glycine [cytosol] + hydron [cytosol]
   Genes: MBPPAJAK_04474

132. glycine transport via facillitated diffusion (GLYtpp)
   glycine [cytosol] <-> glycine [periplasm]
   Genes: MBPPAJAK_04182

133. glycine transport in via sodium symport (periplasm) (GLYt4pp)
   glycine [periplasm] + sodium(1+) [periplasm] -> glycine [cytosol] + sodium(1+) [cytosol]
   Genes: MBPPAJAK_00006

134. L-alanine transport in via proton symport (periplasm) (ALAt2pp)
   L-alanine [periplasm] + hydron [periplasm] -> L-alanine [cytosol] + hydron [cytosol]
   Genes: MBPPAJAK_04474 or MBPPAJAK_04385

135. L-alanine export via facilited diffusion (ALAtpp)
   L-alanine [cytosol] -> L-alanine [periplasm]
   Genes: MBPPAJAK_02808

136. L-alanine transport via ABC system (periplasm) (ALAabcpp)
   L-alanine [periplasm] + ATP(4-) [cytosol] + H2O [cytosol] -> ADP(3-) [cytosol] + L-alanine [cytosol] + hydron [cytosol] + phosphate [cytosol]
   Genes: MBPPAJAK_03673 and MBPPAJAK_03675 and MBPPAJAK_03674 and MBPPAJAK_03679 and MBPPAJAK_03676

137. L-alanine transport in via sodium symport (periplasm) (ALAt4pp)
   L-alanine [periplasm] + sodium(1+) [periplasm] -> L-alanine [cytosol] + sodium(1+) [cytosol]
   Genes: MBPPAJAK_00006

138. L-phenylalanine transport out (periplasm) (PHEtipp)
   L-phenylalanine zwitterion [cytosol] -> L-phenylalanine zwitterion [periplasm]
   Genes: MBPPAJAK_01548

139. L-tyrosine transport out (periplasm) (TYRtipp)
   L-tyrosine [cytosol] -> L-tyrosine [periplasm]
   Genes: MBPPAJAK_01548

140. L-tryptophan transport out (periplasm) (TRPtipp)
   L-tryptophan zwitterion [cytosol] -> L-tryptophan zwitterion [periplasm]
   Genes: MBPPAJAK_01548

141. taurine transport via ABC system (periplasm) (TAURabcpp), EC 3.6.3.36
   ATP(4-) [cytosol] + H2O [cytosol] + taurine [periplasm] -> ADP(3-) [cytosol] + hydron [cytosol] + phosphate [cytosol] + taurine [cytosol]
   Genes: MBPPAJAK_00355 and MBPPAJAK_00357 and MBPPAJAK_00356

142. NMN transport via NMN glycohydrolase (periplasm) (NMNt7pp), EC 3.2.2.14
   H2O [cytosol] + NMN(-) [periplasm] -> hydron [cytosol] + nicotinamide [cytosol] + D-ribofuranose 5-phosphate(2-) [cytosol]

143. thiamine transport via ABC system (periplasm) (THMabcpp)
   ATP(4-) [cytosol] + H2O [cytosol] + thiamine(1+) [periplasm] -> ADP(3-) [cytosol] + hydron [cytosol] + phosphate [cytosol] + thiamine(1+) [cytosol]
   Genes: MBPPAJAK_00066 and MBPPAJAK_00068 and MBPPAJAK_00067

144. trehalose transport via PEP:Pyr PTS (periplasm) (TREptspp), EC 2.7.1.69
   phosphonatoenolpyruvate [cytosol] + alpha,alpha-trehalose [periplasm] -> pyruvate [cytosol] + alpha,alpha-trehalose 6-phosphate(2-) [cytosol]
   Genes: MBPPAJAK_02552 and MBPPAJAK_04502 and MBPPAJAK_02551 and MBPPAJAK_02550

145. D-xylose transport via ABC system (periplasm) (XYLabcpp)
   ATP(4-) [cytosol] + H2O [cytosol] + D-xylopyranose [periplasm] -> ADP(3-) [cytosol] + hydron [cytosol] + phosphate [cytosol] + D-xylopyranose [cytosol]
   Genes: MBPPAJAK_03806 and MBPPAJAK_03804 and MBPPAJAK_03805

146. Cob(1)alamin transport via ABC system (periplasm) (CBL1abcpp), EC 3.6.3.33
   ATP(4-) [cytosol] + cob(I)alamin(1-) [periplasm] + H2O [cytosol] -> ADP(3-) [cytosol] + cob(I)alamin(1-) [cytosol] + hydron [cytosol] + phosphate [cytosol]
   Genes: MBPPAJAK_01754 and MBPPAJAK_00158 and MBPPAJAK_01756

147. N-Acetyl-D-glucosamine transport via PEP:Pyr PTS  (periplasm) (ACGAptspp)
   N-acetyl-D-glucosamine [periplasm] + phosphonatoenolpyruvate [cytosol] -> N-acetyl-D-glucosamine 6-phosphate(2-) [cytosol] + pyruvate [cytosol]
   Genes: (MBPPAJAK_02551 and MBPPAJAK_02552 and MBPPAJAK_02550 and MBPPAJAK_01134) or (MBPPAJAK_02550 and MBPPAJAK_02551 and MBPPAJAK_00620)

148. N-acetyl-D-mannosamine transport via PTS  (periplasm) (ACMANAptspp)
   N-acetyl-D-mannosamine [periplasm] + phosphonatoenolpyruvate [cytosol] -> N-acetyl-D-mannopyranosamine 6-phosphate(2-) [cytosol] + pyruvate [cytosol]
   Genes: MBPPAJAK_02550 and MBPPAJAK_01854 and MBPPAJAK_02551 and MBPPAJAK_01853 and MBPPAJAK_01855

149. M-diaminopimelic acid ABC transport (periplasm) (DAPabcpp)
   meso-2,6-diaminopimelic acid dizwitterion [periplasm] + ATP(4-) [cytosol] + H2O [cytosol] -> meso-2,6-diaminopimelic acid dizwitterion [cytosol] + ADP(3-) [cytosol] + hydron [cytosol] + phosphate [cytosol]

150. Na+/Acetate symport (periplasm) (ACt4pp)
   acetate [periplasm] + sodium(1+) [periplasm] -> acetate [cytosol] + sodium(1+) [cytosol]
   Genes: MBPPAJAK_04314

151. Dihydroxyacetone transport via facilitated diffusion (periplasm) (DHAtpp)
   dihydroxyacetone [periplasm] <-> dihydroxyacetone [cytosol]

152. D-allose transport via ABC system (periplasm) (ALLabcpp)
   aldehydo-D-allose [periplasm] + ATP(4-) [cytosol] + H2O [cytosol] -> ADP(3-) [cytosol] + aldehydo-D-allose [cytosol] + hydron [cytosol] + phosphate [cytosol]
   Genes: MBPPAJAK_04342 and MBPPAJAK_04343 and MBPPAJAK_04340

153. L-aspartate transport via ABC system (periplasm) (ASPabcpp), EC 3.6.3.21
   L-aspartate(1-) [periplasm] + ATP(4-) [cytosol] + H2O [cytosol] -> ADP(3-) [cytosol] + L-aspartate(1-) [cytosol] + hydron [cytosol] + phosphate [cytosol]
   Genes: MBPPAJAK_00599 and MBPPAJAK_00597 and MBPPAJAK_00600 and MBPPAJAK_00598

154. Hypoxanthine transport (periplasm) (HYXNtpp)
   hypoxanthine [periplasm] <-> hypoxanthine [cytosol]
   Genes: MBPPAJAK_04309 or MBPPAJAK_03037

155. Nicotinic acid uptake (periplasm) (NACtpp)
   nicotinate [periplasm] -> nicotinate [cytosol]

156. Carnitine/butyrobetaine antiporter (periplasm) (CRNt7pp)
   (R)-carnitine [periplasm] + 4-(trimethylammonio)butanoate [cytosol] -> (R)-carnitine [cytosol] + 4-(trimethylammonio)butanoate [periplasm]
   Genes: MBPPAJAK_00038

157. D-fructose transport via PEP:Pyr PTS (periplasm) (FRUptspp)
   beta-D-fructofuranose [periplasm] + phosphonatoenolpyruvate [cytosol] -> beta-D-fructofuranose 1-phosphate(2-) [cytosol] + pyruvate [cytosol]
   Genes: MBPPAJAK_02550 and MBPPAJAK_02260 and MBPPAJAK_02262 and MBPPAJAK_02551

158. D-sorbitol transport via PEP:Pyr PTS (periplasm) (SBTptspp)
   phosphonatoenolpyruvate [cytosol] + D-glucitol [periplasm] -> pyruvate [cytosol] + D-glucitol 6-phosphate(2-) [cytosol]
   Genes: MBPPAJAK_02551 and MBPPAJAK_02845 and MBPPAJAK_02844 and MBPPAJAK_02843 and MBPPAJAK_02550

159. butanesulfonate transport via ABC system (periplasm) (BUTSO3abcpp)
   ATP(4-) [cytosol] + butane-1-sulfonate [periplasm] + H2O [cytosol] -> ADP(3-) [cytosol] + butane-1-sulfonate [cytosol] + hydron [cytosol] + phosphate [cytosol]
   Genes: (MBPPAJAK_00928 and MBPPAJAK_00927 and MBPPAJAK_00930) or (MBPPAJAK_00356 and MBPPAJAK_00355 and MBPPAJAK_00357)

160. ethanesulfonate transport via ABC system (periplasm) (ETHSO3abcpp)
   ATP(4-) [cytosol] + ethanesulfonate [periplasm] + H2O [cytosol] -> ADP(3-) [cytosol] + ethanesulfonate [cytosol] + hydron [cytosol] + phosphate [cytosol]
   Genes: MBPPAJAK_00928 and MBPPAJAK_00927 and MBPPAJAK_00930